Pathway: beta-Lactam resistance - Staphylococcus aureus 04-02981 (MRSA)
KEGG pathway suy01501
Organism: Staphylococcus aureus 04-02981 (MRSA) (Prokaryotes > Bacteria > Bacilli > Staphylococcus)
Projected from a reference pathway through KEGG orthologs, so not all of it need apply to this organism.
Class: Human Diseases > Drug resistance: antimicrobial

[Interactions and regulation (reference wiring, genes placed by orthology)]
- beta-Lactam antibiotics inhibits ftsI, pbp1 and msbA.
- beta-Lactam antibiotics indirectly activates oppA group (oppA, oppB, oppC, oppD, oppF).
- beta-Lactam antibiotics activates mecR1.
- mecR1 inhibits SA2981_0041 [mecI].
- SA2981_0041 [mecI] represses expression of mecA.

[Genes]
- oppA (SA2981_0945): Oligopeptide ABC transporter, periplasmic oligopeptide-binding protein oppA [K15580]
- oppB (SA2981_0941): Oligopeptide transport system permease protein oppB [K15581]
- oppC (SA2981_0942): Oligopeptide transport system permease protein oppC [K15582]
- oppD (SA2981_0943): Oligopeptide transport ATP-binding protein oppD [K15583]
- oppF (SA2981_0944): Oligopeptide transport ATP-binding protein oppF [K10823]
- mecR1 (SA2981_0040): Methicillin resistance regulatory sensor-transducer MecR1 [K02547]
- SA2981_0041: Methicillin resistance repressor MecI [K02546]
- mecA (SA2981_0039): Penicillin-binding protein PBP2a, methicillin resistance determinant MecA, transpeptidase [K02545; EC 3.4.16.4]
- msbA (SA2981_0619): Lipid A export ATP-binding/permease protein MsbA [K18104; EC 7.6.2.2]
- ftsI (SA2981_1139): Cell division protein FtsI (Peptidoglycan synthetase) [K12552; EC 3.4.-.-]
- ftsI (SA2981_1510): Cell division protein FtsI [Peptidoglycan synthetase] / Transpeptidase, Penicillin binding protein transpeptidase domain, Penicillin-binding protein 3 [K12553; EC 3.4.-.-]
- pbp1 (SA2981_1406): Multimodular transpeptidase-transglycosylase / Penicillin-binding protein 1A/1B (PBP1) [K05366; EC 2.4.99.28, 3.4.16.4]

[Modules complete in this genome]
- Methicillin resistance (M00625)
